One subsystem of blankName (saracardoso/Metabolic_Models), a genome-scale metabolic model of Homo sapiens: 4034 reactions and 586 genes (part 20 of 22).

3594. MAR06359
   deoxyguanosine [extracellular] + 2 Na+ [extracellular] => deoxyguanosine [cytosol] + 2 Na+ [cytosol]
   Genes: SLC28A3
   Evidence: PMID 12856181 Closed in the default model.

3595. MAR04997
   deoxyguanosine [cytosol] => deoxyguanosine [mitochondria]
   Genes: SLC29A1 or SLC29A2
   Evidence: PMID 12006583, 16595656, 17187757, 3566277
   MetaNetX MNXR97324

3596. MAR05444
   ATP [cytosol] + H2O [cytosol] + S-glutathionyl-2-4-dinitrobenzene [cytosol] => ADP [cytosol] + H+ [cytosol] + Pi [cytosol] + S-glutathionyl-2-4-dinitrobenzene [extracellular]
   Genes: ABCC5
   MetaNetX MNXR105502

3597. MAR05445
   ATP [cytosol] + H2O [cytosol] + S-glutathionyl-ethacrynic acid [cytosol] => ADP [cytosol] + H+ [cytosol] + Pi [cytosol] + S-glutathionyl-ethacrynic acid [extracellular]
   Genes: ABCC5
   MetaNetX MNXR105503

3598. MAR05987
   Fe2+ [extracellular] + H+ [extracellular] => Fe2+ [cytosol] + H+ [cytosol]
   Genes: SLC11A1 or SLC11A2 or SLC40A1
   Evidence: PMID 14530970
   Rhea 29581, 29579; MetaNetX MNXR99505

3599. MAR09197
   Fe2+ [cytosol] => Fe2+ [extracellular]
   Genes: SLC40A1
   Rhea 28487, 28486

3600. MAR05420
   Fe2+ [cytosol] => Fe2+ [mitochondria]
   Genes: SLC25A37 or SLC25A28
   MetaNetX MNXR99501

3601. Transport of Iron (Fe2+), Mitochondrial
   Fe2+ [cytosol] + H+ [inner mitochondria] => Fe2+ [mitochondria] + H+ [mitochondria]
   Evidence: PMID 10383398, 12755454
   MetaNetX MNXR99501 Closed in the default model.

3602. MAR05989
   H+ [extracellular] + zinc [extracellular] => H+ [cytosol] + zinc [cytosol]
   Genes: SLC7A6 or SLC39A14 or SLC11A2 or SLC39A8 or SLC39A5 or SLC39A6 or SLC39A3 or SLC39A1 or SLC39A4 or SLC39A2 or SLC39A10
   Evidence: PMID 14530970
   MetaNetX MNXR105981 Closed in the default model.

3603. MAR06370
   zinc [cytosol] => zinc [extracellular]
   Genes: SLC30A1
   Evidence: PMID 12748859
   MetaNetX MNXR105280 Closed in the default model.

3604. MAR06059
   H+ [extracellular] + thiamin [extracellular] => H+ [cytosol] + thiamin [cytosol]
   Genes: SLC19A2 or SLC19A3
   Evidence: PMID 14770311
   MetaNetX MNXR104829 Closed in the default model.

3605. Transport of Thiamine
   ATP [cytosol] + H2O [cytosol] + thiamin [cytosol] => ADP [cytosol] + H+ [cytosol] + Pi [cytosol] + thiamin [extracellular]
   Evidence: PMID 10964259, 8254515
   MetaNetX MNXR104816 Closed in the default model.

3606. Thiamine Transprot (Passive - Red Blood Cell)
   thiamin [extracellular] => thiamin [cytosol]
   Evidence: PMID 21749716
   MetaNetX MNXR104831 Closed in the default model.

3607. Thiamine Transport in via Proton Antiport
   H+ [cytosol] + thiamin [extracellular] <=> H+ [extracellular] + thiamin [cytosol]
   Genes: SLC19A2 or SLC19A3
   MetaNetX MNXR104829

3608. MAR06185
   HCO3- [cytosol] + prostaglandin D2 [extracellular] + S-glutathionyl-2-4-dinitrobenzene [cytosol] => HCO3- [extracellular] + prostaglandin D2 [cytosol] + S-glutathionyl-2-4-dinitrobenzene [extracellular]
   Genes: SLCO1B1
   Evidence: PMID 14579113, 11076396
   MetaNetX MNXR106176 Closed in the default model.

3609. MAR06186
   HCO3- [cytosol] + prostaglandin D2 [extracellular] + S-glutathionyl-ethacrynic acid [cytosol] => HCO3- [extracellular] + prostaglandin D2 [cytosol] + S-glutathionyl-ethacrynic acid [extracellular]
   Genes: SLCO1B1
   Evidence: PMID 14579113, 11076396
   MetaNetX MNXR106177 Closed in the default model.

3610. MAR06200
   HCO3- [cytosol] + prostaglandin F2alpha [extracellular] + S-glutathionyl-2-4-dinitrobenzene [cytosol] => HCO3- [extracellular] + prostaglandin F2alpha [cytosol] + S-glutathionyl-2-4-dinitrobenzene [extracellular]
   Genes: SLCO1B1
   Evidence: PMID 14579113, 11076396
   MetaNetX MNXR106191 Closed in the default model.

3611. MAR06201
   HCO3- [cytosol] + prostaglandin F2alpha [extracellular] + S-glutathionyl-ethacrynic acid [cytosol] => HCO3- [extracellular] + prostaglandin F2alpha [cytosol] + S-glutathionyl-ethacrynic acid [extracellular]
   Genes: SLCO1B1
   Evidence: PMID 14579113, 11076396
   MetaNetX MNXR106192 Closed in the default model.

3612. MAR06354
   deoxyinosine [extracellular] + Na+ [extracellular] => deoxyinosine [cytosol] + Na+ [cytosol]
   Genes: SLC28A2 or SLC28A3
   Evidence: PMID 12856181, 10772724
   MetaNetX MNXR106296 Closed in the default model.

3613. MAR06369
   deoxyinosine [cytosol] => deoxyinosine [extracellular]
   Genes: SLC29A1 or SLC29A2
   Evidence: PMID 12838422, 12006583, 14747464, 16595656, 17187757, 17279066, 7479738
   MetaNetX MNXR97466 Closed in the default model.

3614. MAR06365
   deoxyinosine [extracellular] + 2 Na+ [extracellular] => deoxyinosine [cytosol] + 2 Na+ [cytosol]
   Genes: SLC28A3
   Evidence: PMID 12856181 Closed in the default model.

3615. MAR06991
   nitrite [cytosol] <=> nitrite [extracellular]
   Rhea 28986, 28983

3616. Nitrite Dioxide Transport, Assumed Diffusion
   H+ [extracellular] + nitrite [extracellular] => H+ [cytosol] + nitrite [cytosol]
   Rhea 28982, 28979; MetaNetX MNXR101984 Closed in the default model.

3617. MAR07629, EC 3.6.3.8
   ATP [cytosol] + 2 Ca2+ [cytosol] + H2O [cytosol] => ADP [cytosol] + 2 Ca2+ [extracellular] + H+ [cytosol] + Pi [cytosol]
   Genes: ATP2C1 or ATP2B4 or ATP2C2 or ATP2B3 or ATP2B1 or ATP2A3 or ATP2B2 or ATP2A2 or ATP2A1
   MetaNetX MNXR96438 Closed in the default model.

3618. Na+/Ca2+-NH4+ Antiport
   Ca2+ [extracellular] + 4 Na+ [cytosol] + NH4+ [extracellular] <=> Ca2+ [cytosol] + 4 Na+ [extracellular] + NH4+ [cytosol]
   Genes: SLC24A1 or SLC24A2
   Evidence: PMID 10484410, 10662833, 11294880, 12379639, 14770312, 9478004
   MetaNetX MNXR101921

3619. MAR07630
   Ca2+ [cytosol] + 3 Na+ [extracellular] => Ca2+ [extracellular] + 3 Na+ [cytosol]
   Genes: SLC8A3 or SLC8A2 or SLC8A1
   MetaNetX MNXR96461 Closed in the default model.

3620. Transport of Homocarnosine
   Ca2+ [cytosol] + H+ [extracellular] + homocarnosine [cytosol] <=> Ca2+ [extracellular] + H+ [cytosol] + homocarnosine [extracellular]
   Evidence: PMID 24514908

3621. Calcium (Ca+2) Transport via Diffusion (Extracellular to Cytosol)
   Ca2+ [extracellular] => Ca2+ [cytosol]
   Evidence: PMID 21749716
   MetaNetX MNXR96436 Closed in the default model.

3622. MAR07631
   Ca2+ [cytosol] + K+ [cytosol] + 4 Na+ [extracellular] => Ca2+ [extracellular] + K+ [extracellular] + 4 Na+ [cytosol]
   Genes: SLC24A1 or SLC24A4 or SLC24A2 or SLC24A3 or SLC24A5
   MetaNetX MNXR101920 Closed in the default model.

3623. MAR07632
   Ca2+ [cytosol] + 4 Na+ [extracellular] + NH3 [cytosol] => Ca2+ [extracellular] + 4 Na+ [cytosol] + NH3 [extracellular]
   Genes: SLC24A1 or SLC24A2
   MetaNetX MNXR101921 Closed in the default model.

3624. Ca ATPase, EC 3.6.3.6
   ATP [cytosol] + Ca2+ [cytosol] + H2O [cytosol] => ADP [cytosol] + Ca2+ [extracellular] + H+ [extracellular] + Pi [cytosol]
   Genes: ATP2B4 or ATP2B3 or ATP2B1 or ATP2B2
   Evidence: PMID 7876199, 8396145
   MetaNetX MNXR96438 Closed in the default model.

3625. MAR07633
   2 ATP [cytosol] + 2 H2O [cytosol] + 3 histamine [cytosol] => 2 ADP [cytosol] + 2 H+ [cytosol] + 3 histamine [extracellular] + 2 Pi [cytosol]
   Genes: SLC18A1 or SLC18A2
   MetaNetX MNXR100640 Closed in the default model.

3626. MAR07639
   D-aspartate [extracellular] + H+ [extracellular] + K+ [cytosol] + 3 Na+ [extracellular] => D-aspartate [cytosol] + H+ [cytosol] + K+ [extracellular] + 3 Na+ [cytosol]
   Genes: SLC1A3 or SLC1A6 or SLC1A1 or SLC1A2 or SLC1A7
   MetaNetX MNXR96082 Closed in the default model.

3627. MAR07640
   D-aspartate [cytosol] <=> D-aspartate [peroxisome]
   MetaNetX MNXR96081

3628. D-Aspartate Transport, Extracellular
   D-aspartate [cytosol] <=> D-aspartate [extracellular]
   MetaNetX MNXR96081

3629. MAR07650
   ATP [cytosol] + estradiol-17beta 3-glucuronide [cytosol] + H2O [cytosol] => ADP [cytosol] + estradiol-17beta 3-glucuronide [extracellular] + H+ [cytosol] + Pi [cytosol]
   Genes: ABCC4
   MetaNetX MNXR97953

3630. MAR07651
   estradiol-17beta 3-glucuronide [extracellular] + HCO3- [cytosol] => estradiol-17beta 3-glucuronide [cytosol] + HCO3- [extracellular]
   Genes: SLCO1A2 or SLCO4A1 or SLCO1B3 or SLCO1B1 or SLCO1C1
   MetaNetX MNXR97952 Closed in the default model.

3631. MAR07649
   estradiol-17beta 3-glucuronide [cytosol] <=> estradiol-17beta 3-glucuronide [endoplasmic reticulum]
   Genes: SLCO1A2 or SLCO4A1 or SLCO1B3 or SLCO1B1 or SLCO1C1
   MetaNetX MNXR97954

3632. 17Beta-Estradiol 3-Glucosiduronic Acid Transport by ABCa8
   ATP [cytosol] + estradiol-17beta 3-glucuronide [extracellular] + H2O [cytosol] => ADP [cytosol] + estradiol-17beta 3-glucuronide [cytosol] + H+ [cytosol] + Pi [cytosol]
   Genes: ABCA8 Closed in the default model.

3633. MAR07666
   biotin [extracellular] + H+ [extracellular] => biotin [cytosol] + H+ [cytosol]
   Genes: SLC16A1
   MetaNetX MNXR96334

3634. MAR07665
   biotin [cytosol] <=> biotin [nucleus]
   Rhea 28461, 28458; MetaNetX MNXR96333

3635. Release of Biotin Across the Basolatral Membrane
   biotin [cytosol] => biotin [extracellular]
   Evidence: PMID 1953660, 21749321
   Rhea 28459, 28458; MetaNetX MNXR96333 Closed in the default model.

3636. MAR07667
   ATP [cytosol] + biotin [extracellular] + H2O [cytosol] + 2 Na+ [extracellular] => ADP [cytosol] + biotin [cytosol] + H+ [cytosol] + 2 Na+ [cytosol] + Pi [cytosol]
   Genes: SLC5A6
   MetaNetX MNXR96336 Closed in the default model.

3637. MAR09609
   biotin [extracellular] + 2 Na+ [extracellular] => biotin [cytosol] + 2 Na+ [cytosol]
   Genes: SLC5A6 Closed in the default model.

3638. Biotin Transport via Sodium Symport
   ATP [cytosol] + biotin [extracellular] + H2O [cytosol] + Na+ [extracellular] => ADP [cytosol] + biotin [cytosol] + H+ [cytosol] + Na+ [cytosol] + Pi [cytosol]
   Genes: SLC5A6
   Evidence: PMID 10329687, 10334869, 12646417, 15561972, 9516450
   MetaNetX MNXR96336 Closed in the default model.

3639. Biotin Uptake (Antiport)
   biotin [extracellular] + H+ [cytosol] => biotin [cytosol] + H+ [extracellular]
   Genes: SLC19A3
   Evidence: PMID 14770311, 15623830
   MetaNetX MNXR96337 Closed in the default model.

3640. MAR08015
   vitamin D3 [cytosol] => vitamin D3 [extracellular]
   MetaNetX MNXR105203

3641. MAR08076
   2 HCO3- [cytosol] + Na+ [cytosol] => 2 HCO3- [extracellular] + Na+ [extracellular]
   Genes: SLC4A7 or SLC4A4 or SLC4A9 or SLC4A5
   MetaNetX MNXR94798 Closed in the default model.

3642. MAR08077
   3 HCO3- [cytosol] + Na+ [cytosol] => 3 HCO3- [extracellular] + Na+ [extracellular]
   Genes: SLC4A7 or SLC4A4 or SLC4A9 or SLC4A5
   MetaNetX MNXR94894 Closed in the default model.

3643. MAR08364
   acetone [extracellular] + H+ [extracellular] => acetone [cytosol] + H+ [cytosol]
   Genes: SLC16A7 or SLC16A3 or SLC16A1
   MetaNetX MNXR95230

3644. MAR08365
   acetone [cytosol] + H+ [inner mitochondria] => acetone [mitochondria] + H+ [mitochondria]
   Genes: SLC16A1
   MetaNetX MNXR95230

3645. Free Diffusion
   acetone [mitochondria] => acetone [extracellular]
   Evidence: PMID 4358819

3646. MAR08635
   bilirubin [extracellular] + HCO3- [cytosol] => bilirubin [cytosol] + HCO3- [extracellular]
   Genes: SLCO1B1
   MetaNetX MNXR96261 Closed in the default model.

3647. MAR08922
   2 ATP [cytosol] + 2 H2O [cytosol] + 3 L-metanephrine [cytosol] => 2 ADP [cytosol] + 2 H+ [cytosol] + 3 L-metanephrine [extracellular] + 2 Pi [cytosol]
   MetaNetX MNXR101465

3648. Transport of Metanephrine
   L-metanephrine [extracellular] => L-metanephrine [cytosol]
   Evidence: PMID 24870542 Closed in the default model.

3649. Metanephrine Secretion via Secretory Vesicle (ATP Driven), EC 1.1.1.37
   ATP [cytosol] + H2O [cytosol] + L-metanephrine [cytosol] => ADP [cytosol] + H+ [cytosol] + L-metanephrine [extracellular] + Pi [cytosol]
   MetaNetX MNXR101465 Closed in the default model.

3650. MAR08923
   ATP [cytosol] + H2O [cytosol] + phylloquinone [extracellular] => ADP [cytosol] + H+ [cytosol] + phylloquinone [cytosol] + Pi [cytosol]
   MetaNetX MNXR102652 Closed in the default model.

3651. Transport of Vitamin K into Lymph
   phylloquinone [cytosol] => phylloquinone [extracellular]
   Evidence: PMID 18841274
   MetaNetX MNXR105205 Closed in the default model.

3652. MAR08929
   D-proline [extracellular] + H+ [extracellular] => D-proline [cytosol] + H+ [cytosol]
   Genes: SLC36A1
   MetaNetX MNXR103188 Closed in the default model.

3653. D-Proline Transport, Extracellular
   D-proline [cytosol] => D-proline [extracellular]
   MetaNetX MNXR103209 Closed in the default model.

3654. MAR08932
   HCO3- [cytosol] + prostaglandin D2 [extracellular] => HCO3- [extracellular] + prostaglandin D2 [cytosol]
   Genes: SLCO2A1
   MetaNetX MNXR103198 Closed in the default model.

3655. MAR09178
   etiocholanolone [cytosol] <=> etiocholanolone [extracellular]

3656. MAR09180
   D-ornithine [cytosol] => D-ornithine [extracellular] Closed in the default model.

3657. Transport of Ornithine, Extracellular Space
   D-ornithine [cytosol] + H+ [extracellular] <=> D-ornithine [extracellular] + H+ [cytosol]
   Evidence: PMID 12807890

3658. MAR09195
   creatinine [cytosol] <=> creatinine [extracellular]
   Genes: SLC22A2

3659. MAR09619
   creatinine [extracellular] + H+ [extracellular] => creatinine [cytosol] + H+ [cytosol]
   Genes: SLC47A1 or SLC47A2 Closed in the default model.

3660. MAR09649
   coproporphyrin I [cytosol] <=> coproporphyrin I [extracellular]

3661. Transport by OATP1B Carriers into Extracellular Space
   coproporphyrin I [extracellular] + HCO3- [cytosol] => coproporphyrin I [cytosol] + HCO3- [extracellular]
   Genes: SLCO1B3 or SLCO1B1
   Evidence: PMID 26383540 Closed in the default model.

3662. Transport by Atb Binding Cassette Transporter ABCc2 into Extracellular Space, EC 3.6.3.44
   ATP [cytosol] + coproporphyrin I [cytosol] + H2O [cytosol] => ADP [cytosol] + coproporphyrin I [extracellular] + H+ [cytosol] + Pi [cytosol]
   Genes: ABCC2
   Evidence: PMID 19656454 Closed in the default model.

3663. MAR09650
   coproporphyrin III [cytosol] <=> coproporphyrin III [extracellular]

3664. Transport by OATP1B Carriers into Extracellular Space, EC 3.6.3.44
   coproporphyrin III [extracellular] + HCO3- [cytosol] => coproporphyrin III [cytosol] + HCO3- [extracellular]
   Genes: SLCO1B3 or SLCO1B1 or SLCO2B1
   Evidence: PMID 26383540 Closed in the default model.

3665. Transport by Atb Binding Cassette Transporter ABCc2 into Extracellular Space
   ATP [cytosol] + coproporphyrin III [cytosol] + H2O [cytosol] => ADP [cytosol] + coproporphyrin III [extracellular] + H+ [cytosol] + Pi [cytosol]
   Genes: ABCC2 or ABCB6
   Evidence: PMID 19656454, 25573285 Closed in the default model.

3666. MAR02116
   vitamin D3 [cytosol] + H+ [inner mitochondria] => H+ [mitochondria] + vitamin D3 [mitochondria]
   Genes: FOSL1 Closed in the default model.

3667. Vitamin D3 Transport from Mitochondria
   vitamin D3 [mitochondria] => vitamin D3 [cytosol]
   MetaNetX MNXR105203 Closed in the default model.

3668. Vitamin D3 Transport in Mitochondria
   vitamin D3 [cytosol] => vitamin D3 [mitochondria]
   MetaNetX MNXR105203 Closed in the default model.

3669. MAR02127
   calcitriol [cytosol] <=> calcitriol [mitochondria]

3670. MAR02141, EC 1.14.13.126
   calcitriol + H+ + NADPH + O2 => calcitetrol + H2O + NADP+  (mitochondria)
   Genes: CYP24A1
   KEGG R09515

3671. MAR04743
   5-aminolevulinate [cytosol] <=> 5-aminolevulinate [mitochondria]
   Rhea 64819, 64816; MetaNetX MNXR95062

3672. MAR06332
   ATP [mitochondria] + dADP [cytosol] => ATP [cytosol] + dADP [mitochondria]
   Genes: SLC25A19
   Evidence: PMID 14598172
   MetaNetX MNXR97631

3673. MAR07804
   dADP [mitochondria] + dCDP [cytosol] <=> dADP [cytosol] + dCDP [mitochondria]
   Genes: SLC25A19
   MetaNetX MNXR97628

3674. MAR06335
   ADP [mitochondria] + dADP [cytosol] => ADP [cytosol] + dADP [mitochondria]
   Genes: SLC25A19
   Evidence: PMID 14598172
   MetaNetX MNXR97630

3675. MAR07806
   dADP [mitochondria] + dGDP [cytosol] <=> dADP [cytosol] + dGDP [mitochondria]
   Genes: SLC25A19
   MetaNetX MNXR97629

3676. MAR07812
   dADP [cytosol] + dUDP [mitochondria] <=> dADP [mitochondria] + dUDP [cytosol]
   Genes: SLC25A19
   MetaNetX MNXR97634

3677. MAR07820
   dADP [cytosol] + dTDP [mitochondria] <=> dADP [mitochondria] + dTDP [cytosol]
   Genes: SLC25A19
   MetaNetX MNXR97642

3678. MAR07831
   dADP [mitochondria] + dUTP [cytosol] => dADP [cytosol] + dUTP [mitochondria]
   Genes: SLC25A19
   MetaNetX MNXR97653

3679. MAR07838
   dADP [mitochondria] + dTTP [cytosol] => dADP [cytosol] + dTTP [mitochondria]
   Genes: SLC25A19
   MetaNetX MNXR97662

3680. MAR07844
   dADP [mitochondria] + dCTP [cytosol] => dADP [cytosol] + dCTP [mitochondria]
   Genes: SLC25A19
   MetaNetX MNXR97667

3681. MAR07847
   dADP [mitochondria] + dGTP [cytosol] => dADP [cytosol] + dGTP [mitochondria]
   Genes: SLC25A19
   MetaNetX MNXR97672

3682. MAR07854
   dADP [mitochondria] + dATP [cytosol] => dADP [cytosol] + dATP [mitochondria]
   Genes: SLC25A19
   MetaNetX MNXR97175

3683. MAR07808
   dTDP [cytosol] + dUDP [mitochondria] <=> dTDP [mitochondria] + dUDP [cytosol]
   Genes: SLC25A19
   MetaNetX MNXR97632

3684. MAR07818
   dGDP [cytosol] + dTDP [mitochondria] <=> dGDP [mitochondria] + dTDP [cytosol]
   Genes: SLC25A19
   MetaNetX MNXR97641

3685. MAR07810
   dGDP [cytosol] + dUDP [mitochondria] <=> dGDP [mitochondria] + dUDP [cytosol]
   Genes: SLC25A19
   MetaNetX MNXR97633

3686. MAR07824
   dCDP [mitochondria] + dGDP [cytosol] <=> dCDP [cytosol] + dGDP [mitochondria]
   Genes: SLC25A19
   MetaNetX MNXR97644

3687. MAR07814
   dCDP [cytosol] + dUDP [mitochondria] <=> dCDP [mitochondria] + dUDP [cytosol]
   Genes: SLC25A19
   MetaNetX MNXR97635

3688. MAR07822
   dCDP [cytosol] + dTDP [mitochondria] <=> dCDP [mitochondria] + dTDP [cytosol]
   Genes: SLC25A19
   MetaNetX MNXR97643

3689. MAR07830
   dATP [cytosol] + dCDP [mitochondria] => dATP [mitochondria] + dCDP [cytosol]
   Genes: SLC25A19
   MetaNetX MNXR97652

3690. MAR07825
   ADP [mitochondria] + dCDP [cytosol] => ADP [cytosol] + dCDP [mitochondria]
   Genes: SLC25A19
   MetaNetX MNXR97646

3691. MAR07832
   dCDP [mitochondria] + dUTP [cytosol] => dCDP [cytosol] + dUTP [mitochondria]
   Genes: SLC25A19
   MetaNetX MNXR97654

3692. MAR07826
   ATP [mitochondria] + dCDP [cytosol] => ATP [cytosol] + dCDP [mitochondria]
   Genes: SLC25A19
   MetaNetX MNXR97647

3693. MAR07840
   dCDP [mitochondria] + dTTP [cytosol] => dCDP [cytosol] + dTTP [mitochondria]
   Genes: SLC25A19
   MetaNetX MNXR97664

3694. MAR07841
   dCDP [mitochondria] + dCTP [cytosol] => dCDP [cytosol] + dCTP [mitochondria]
   Genes: SLC25A19
   MetaNetX MNXR97204

3695. MAR07852
   dCDP [mitochondria] + dGTP [cytosol] => dCDP [cytosol] + dGTP [mitochondria]
   Genes: SLC25A19
   MetaNetX MNXR97676

3696. MAR07815
   ATP [mitochondria] + dTDP [cytosol] => ATP [cytosol] + dTDP [mitochondria]
   Genes: SLC25A19
   MetaNetX MNXR97639

3697. MAR07827
   dTDP [mitochondria] + dUTP [cytosol] => dTDP [cytosol] + dUTP [mitochondria]
   Genes: SLC25A19
   MetaNetX MNXR97649

3698. MAR07816
   ADP [mitochondria] + dTDP [cytosol] => ADP [cytosol] + dTDP [mitochondria]
   Genes: SLC25A19
   MetaNetX MNXR97640

3699. MAR07836
   dTDP [mitochondria] + dTTP [cytosol] => dTDP [cytosol] + dTTP [mitochondria]
   Genes: SLC25A19
   MetaNetX MNXR97660

3700. MAR07856
   dTDP [cytosol] => dTDP [nucleus]
   MetaNetX MNXR97803 Closed in the default model.

3701. MAR07848
   dATP [cytosol] + dTDP [mitochondria] => dATP [mitochondria] + dTDP [cytosol]
   Genes: SLC25A19
   MetaNetX MNXR97673

3702. MAR07850
   dGTP [cytosol] + dTDP [mitochondria] => dGTP [mitochondria] + dTDP [cytosol]
   Genes: SLC25A19
   MetaNetX MNXR97675

3703. MAR06334
   ATP [mitochondria] + dUDP [cytosol] => ATP [cytosol] + dUDP [mitochondria]
   Genes: SLC25A19
   Evidence: PMID 14598172
   MetaNetX MNXR97637

3704. MAR07828
   dUDP [mitochondria] + dUTP [cytosol] => dUDP [cytosol] + dUTP [mitochondria]
   Genes: SLC25A19
   MetaNetX MNXR97650

3705. MAR06337
   ADP [mitochondria] + dUDP [cytosol] => ADP [cytosol] + dUDP [mitochondria]
   Genes: SLC25A19
   Evidence: PMID 14598172
   MetaNetX MNXR97636

3706. MAR07835
   dTTP [cytosol] + dUDP [mitochondria] => dTTP [mitochondria] + dUDP [cytosol]
   Genes: SLC25A19
   MetaNetX MNXR97659

3707. MAR07858
   dUDP [cytosol] <=> dUDP [nucleus]
   MetaNetX MNXR97812

3708. MAR07839
   dATP [cytosol] + dUDP [mitochondria] => dATP [mitochondria] + dUDP [cytosol]
   Genes: SLC25A19
   MetaNetX MNXR97663

3709. MAR07842
   dCTP [cytosol] + dUDP [mitochondria] => dCTP [mitochondria] + dUDP [cytosol]
   Genes: SLC25A19
   MetaNetX MNXR97665

3710. MAR07849
   dGTP [cytosol] + dUDP [mitochondria] => dGTP [mitochondria] + dUDP [cytosol]
   Genes: SLC25A19
   MetaNetX MNXR97674

3711. MAR07829
   dGDP [mitochondria] + dUTP [cytosol] => dGDP [cytosol] + dUTP [mitochondria]
   Genes: SLC25A19
   MetaNetX MNXR97651

3712. MAR06333
   ATP [mitochondria] + dGDP [cytosol] => ATP [cytosol] + dGDP [mitochondria]
   Genes: SLC25A19
   Evidence: PMID 14598172
   MetaNetX MNXR97648

3713. MAR07837
   dGDP [mitochondria] + dTTP [cytosol] => dGDP [cytosol] + dTTP [mitochondria]
   Genes: SLC25A19
   MetaNetX MNXR97661

3714. MAR06336
   ADP [mitochondria] + dGDP [cytosol] => ADP [cytosol] + dGDP [mitochondria]
   Genes: SLC25A19
   Evidence: PMID 14598172
   MetaNetX MNXR106294

3715. MAR07843
   dCTP [cytosol] + dGDP [mitochondria] => dCTP [mitochondria] + dGDP [cytosol]
   Genes: SLC25A19
   MetaNetX MNXR97666

3716. MAR07851
   dGDP [mitochondria] + dGTP [cytosol] => dGDP [cytosol] + dGTP [mitochondria]
   Genes: SLC25A19
   MetaNetX MNXR97327

3717. MAR07853
   dATP [cytosol] + dGDP [mitochondria] => dATP [mitochondria] + dGDP [cytosol]
   Genes: SLC25A19
   MetaNetX MNXR97677

3718. MAR09179
   D-ornithine [cytosol] <=> D-ornithine [peroxisome]

3719. Transport of Ornithine, Peroxisomal
   D-ornithine [peroxisome] + H+ [cytosol] => D-ornithine [cytosol] + H+ [peroxisome]
   Evidence: PMID 12807890 Closed in the default model.

3720. MAR05424
   N-acetylneuraminate [cytosol] <=> N-acetylneuraminate [nucleus]
   Rhea 28994, 28991; MetaNetX MNXR95292

3721. MAR08828
   PI pool [cytosol] <=> PI pool [nucleus]
   MetaNetX MNXR102336

3722. MAR08894
   GMP [cytosol] => GMP [nucleus]
   MetaNetX MNXR100386 Closed in the default model.

3723. MAR07196
   H+ [cytosol] + N-acetylneuraminate [cytosol] <=> H+ [lysosome] + N-acetylneuraminate [lysosome]
   Genes: SLC17A5
   Rhea 28990, 28987; MetaNetX MNXR95291

3724. MAR07727
   GMP [cytosol] => GMP [lysosome] Closed in the default model.

3725. MAR07331
   GMP [cytosol] <=> GMP [Golgi apparatus]
   MetaNetX MNXR100386

3726. MAR07733
   GDP-L-fucose [cytosol] + GMP [Golgi apparatus] <=> GDP-L-fucose [Golgi apparatus] + GMP [cytosol]
   Genes: SLC35C1
   MetaNetX MNXR100089

3727. MAR00466
   PS-LD pool [cytosol] => PS-LD pool [endoplasmic reticulum]
   MetaNetX MNXR103316 Closed in the default model.

3728. MAR01672
   7alpha-hydroxycholest-4-en-3-one [cytosol] => 7alpha-hydroxycholest-4-en-3-one [endoplasmic reticulum]
   Evidence: PMID 12543708
   MetaNetX MNXR105234 Closed in the default model.

3729. Active Transport
   7alpha-hydroxycholest-4-en-3-one [endoplasmic reticulum] + ATP [endoplasmic reticulum] + H2O [endoplasmic reticulum] => 7alpha-hydroxycholest-4-en-3-one [cytosol] + ADP [endoplasmic reticulum] + H+ [endoplasmic reticulum] + Pi [endoplasmic reticulum]
   Evidence: PMID 12543708
   MetaNetX MNXR105427 Closed in the default model.

3730. Transport of 7Alpha-Hydroxycholest-4-En-3-One, Active Transport
   7alpha-hydroxycholest-4-en-3-one [cytosol] + ATP [cytosol] + H2O [cytosol] => ADP [cytosol] + H+ [cytosol] + Pi [cytosol] + 7alpha-hydroxycholest-4-en-3-one [extracellular]
   Genes: ABCB11 or ABCC3 or ABCC11
   Evidence: PMID 19498215 Closed in the default model.

3731. Transport of 7Alpha-Hydroxycholest-4-En-3-One, Sodium Symport
   7alpha-hydroxycholest-4-en-3-one [cytosol] + Na+ [cytosol] => Na+ [extracellular] + 7alpha-hydroxycholest-4-en-3-one [extracellular]
   Genes: SLC10A1
   Evidence: PMID 19498215 Closed in the default model.

3732. MAR05203
   apoB100 [cytosol] => apoB100 [endoplasmic reticulum]
   Evidence: PMID 12006608 Closed in the default model.

3733. MAR05211
   apoE [cytosol] => apoE [endoplasmic reticulum]
   Evidence: PMID 12006608 Closed in the default model.

3734. MAR09177
   etiocholanolone [cytosol] <=> etiocholanolone [endoplasmic reticulum]

3735. Transport of 3Alpha-Hydroxy-5Beta-Androstan-17-One, Endoplasmatic Reticulum
   ATP [cytosol] + etiocholanolone [endoplasmic reticulum] + H2O [cytosol] => ADP [cytosol] + etiocholanolone [cytosol] + H+ [cytosol] + Pi [cytosol]
   Evidence: PMID 15290871 Closed in the default model.

3736. Transport of 3Alpha-Hydroxy-5Beta-Androstan-17-One, Extracellular
   ATP [cytosol] + etiocholanolone [cytosol] + H2O [cytosol] => ADP [cytosol] + etiocholanolone [extracellular] + H+ [cytosol] + Pi [cytosol]
   Genes: ABCB1
   Evidence: PMID 15290871 Closed in the default model.

3737. Histamine Secretion via Secretory Vesicle (ATP Driven), EC 2.7.1.1
   ATP [cytosol] + H2O [cytosol] + histamine [cytosol] => ADP [cytosol] + H+ [cytosol] + histamine [extracellular] + Pi [cytosol]
   Genes: SLC18A1 or SLC18A2
   Evidence: PMID 12827358, 15383652
   MetaNetX MNXR100640 Closed in the default model.

3738. Transport of Pristanoyl Coenzyme A, Peroxisomal
   Pristanoyl Coenzyme A [peroxisome] => Pristanoyl Coenzyme A [cytosol]
   MetaNetX MNXR103184 Closed in the default model.

3739. Transport of Pristanoylcoa from Cytosol to Peroxisomes.
   ATP [cytosol] + H2O [cytosol] + Pristanoyl Coenzyme A [cytosol] => ADP [cytosol] + H+ [cytosol] + Pi [cytosol] + Pristanoyl Coenzyme A [peroxisome]
   Genes: ABCD3
   Evidence: PMID 11356164
   MetaNetX MNXR103183

3740. Phosphatidylserine Flippase
   ATP [cytosol] + H2O [cytosol] + PS-LD pool [extracellular] => ADP [cytosol] + H+ [cytosol] + Pi [cytosol] + PS-LD pool [cytosol]
   Genes: ATP8A1 or ATP10A
   Evidence: PMID 10198212, 10856717, 11353404
   MetaNetX MNXR103247 Closed in the default model.

3741. Phosphatidylserine Flippase
   ATP [cytosol] + H2O [cytosol] + PS-LD pool [cytosol] => ADP [cytosol] + H+ [cytosol] + Pi [cytosol] + PS-LD pool [mitochondria]
   Genes: ATP8A1 or ATP10A
   Evidence: PMID 10198212, 10856717, 11353404
   MetaNetX MNXR103249 Closed in the default model.

3742. Transport of Phosphatidylserine, EC 2.7.8.8
   PS-LD pool [extracellular] <=> PS-LD pool [cytosol]
   MetaNetX MNXR103316

3743. Phosphatidylserine Transport by ABCa1
   ATP [cytosol] + H2O [cytosol] + PS-LD pool [cytosol] => ADP [cytosol] + H+ [cytosol] + Pi [cytosol] + PS-LD pool [extracellular]
   Genes: ABCA1

3744. Cholesterol Ester Transporter
   cholesterol-ester pool [extracellular] <=> cholesterol-ester pool [cytosol]
   Evidence: PMID 12840657
   MetaNetX MNXR105236

3745. Transport of Cholesterol Ester
   cholesterol-ester pool [cytosol] => cholesterol-ester pool [extracellular] Closed in the default model.

3746. Free Diffusion
   HCO3- [cytosol] => HCO3- [mitochondria]
   Evidence: PMID 911815
   Rhea 28698, 28695; MetaNetX MNXR100484 Closed in the default model.

3747. Release of B12 by SIMPle Diffusion
   cobamide-coenzyme [cytosol] => cobamide-coenzyme [extracellular]
   MetaNetX MNXR96480 Closed in the default model.

3748. Transport of Adenosylcobalamin into the Intestine
   cobamide-coenzyme [extracellular] => cobamide-coenzyme [cytosol]
   Genes: CUBN and CBLIF and AMN
   Evidence: PMID 19832808 Closed in the default model.

3749. Transport of Glycylproline by the Apical Pept1 Amino Acid Transporters
   H+ [extracellular] + Glycylproline [extracellular] => H+ [cytosol] + Glycylproline [cytosol]
   Genes: SLC15A1
   Evidence: PMID 7858848, 14965252, 14977407, 10330047
   MetaNetX MNXR100359 Closed in the default model.

3750. Transport of Glycylproline
   Glycylproline [cytosol] => Glycylproline [extracellular]
   Evidence: PMID 24870542 Closed in the default model.

3751. Hydrolysis of Prolylglycine
   H2O + Glycylproline => glycine + proline  (cytosol)
   Genes: PEPD
   Evidence: PMID 14580160, 2317925, 18340504
   MetaNetX MNXR100360 Closed in the default model.

3752. Transport of Leucylleucine by the Apical Pept1 Amino Acid Transporters
   H+ [extracellular] + Leucylleucine [extracellular] => H+ [cytosol] + Leucylleucine [cytosol]
   Genes: SLC15A1
   Evidence: PMID 7858848, 14965252, 14977407, 10330047
   MetaNetX MNXR101051 Closed in the default model.

3753. Transport of Leucylleucine, Reversible
   Leucylleucine [cytosol] <=> Leucylleucine [extracellular]
   Evidence: PMID 24870542

3754. Transport of Prolylglycine by the Apical Pept1 Amino Acid Transporters
   H+ [extracellular] + L-Prolinylglycine [extracellular] => H+ [cytosol] + L-Prolinylglycine [cytosol]
   Genes: SLC15A1
   Evidence: PMID 7858848, 14965252, 14977407, 10330047
   MetaNetX MNXR103189 Closed in the default model.

3755. Hydrolysis of Glycylproline
   H2O + L-Prolinylglycine => glycine + proline  (cytosol)
   Genes: PEPD
   Evidence: PMID 15552267
   MetaNetX MNXR95829 Closed in the default model.

3756. Transport of Prolylglycine
   L-Prolinylglycine [cytosol] => L-Prolinylglycine [extracellular]
   Evidence: PMID 24870542 Closed in the default model.

3757. Vitamin Transport by ABCa4
   ATP [cytosol] + H2O [cytosol] + retinal [extracellular] => ADP [cytosol] + H+ [cytosol] + Pi [cytosol] + retinal [cytosol]
   Genes: ABCA4 Closed in the default model.

3758. Transport of Retinal
   retinal [cytosol] <=> retinal [extracellular]
   Evidence: PMID 24870542

3759. Transport of O-Propanoylcarnitine
   Na+ [cytosol] + O-propanoylcarnitine [cytosol] => Na+ [extracellular] + O-propanoylcarnitine [extracellular]
   Genes: SLC22A5

3760. Transport of O-Propanoylcarnitine
   O-propanoylcarnitine [extracellular] => O-propanoylcarnitine [cytosol] Closed in the default model.

3761. Transport of O-Propanoylcarnitine, Sodium Symport
   O-propanoylcarnitine [cytosol] => O-propanoylcarnitine [extracellular] Closed in the default model.

3762. Transport of 6Z,9Z-Octadecadienoylcarnitine
   (6Z,9Z)-octadecadienoylcarnitine [cytosol] + Na+ [cytosol] => Na+ [extracellular] + (6Z,9Z)-octadecadienoylcarnitine [extracellular]
   Genes: SLC22A5 Closed in the default model.

3763. Transport of 6Z,9Z-Octadecadienoylcarnitine
   (6Z,9Z)-octadecadienoylcarnitine [extracellular] => (6Z,9Z)-octadecadienoylcarnitine [cytosol] Closed in the default model.

3764. Transport of L-Oleoylcarnitine
   Na+ [cytosol] + octadecenoylcarnitine(5) [cytosol] => Na+ [extracellular] + octadecenoylcarnitine(5) [extracellular]
   Genes: SLC22A5 Closed in the default model.

3765. Transport of L-Oleoylcarnitine
   octadecenoylcarnitine(5) [extracellular] <=> octadecenoylcarnitine(5) [cytosol]

3766. Transport of O-Octadecanoyl-R-Carnitine
   Na+ [cytosol] + stearoylcarnitine [cytosol] => Na+ [extracellular] + stearoylcarnitine [extracellular]
   Genes: SLC22A5 Closed in the default model.

3767. Transport of O-Octadecanoyl-R-Carnitine
   stearoylcarnitine [extracellular] <=> stearoylcarnitine [cytosol]

3768. Transport of Palmitoleoyl-Carnitine
   Na+ [cytosol] + palmitoleoyl-carnitine [cytosol] => Na+ [extracellular] + palmitoleoyl-carnitine [extracellular]
   Genes: SLC22A5 Closed in the default model.

3769. Transport of Palmitoleoyl-Carnitine
   palmitoleoyl-carnitine [extracellular] <=> palmitoleoyl-carnitine [cytosol]

3770. Transport of Elaidic Carnitine, Sodium Symport, EC 3.1.1.4
   (9E)-octadecenoylcarnitine [cytosol] + Na+ [cytosol] => Na+ [extracellular] + (9E)-octadecenoylcarnitine [extracellular] Closed in the default model.

3771. Transport of Elaidic Carnitine
   (9E)-octadecenoylcarnitine [extracellular] => (9E)-octadecenoylcarnitine [cytosol] Closed in the default model.

3772. Transport of Elaidic Carnitine by Diffusion
   (9E)-octadecenoylcarnitine [cytosol] => (9E)-octadecenoylcarnitine [extracellular] Closed in the default model.

3773. Transport of Tetradecanoyl Carnitine, Sodium Symport, EC 3.1.1.4
   Na+ [cytosol] + tetradecenoylcarnitine(5) [cytosol] => Na+ [extracellular] + tetradecenoylcarnitine(5) [extracellular] Closed in the default model.

3774. Transport of Tetradecanoyl Carnitine
   tetradecenoylcarnitine(5) [extracellular] <=> tetradecenoylcarnitine(5) [cytosol]

3775. Transport of 12-Hydroperoxyeicosa-5, 8, 10, 14-Tetraenoate, by FATP, EC 3.1.1.4
   12(S)-HPETE [cytosol] + ATP [cytosol] + H2O [cytosol] => 12(S)-HPETE [extracellular] + ADP [cytosol] + H+ [cytosol] + Pi [cytosol]
   Evidence: PMID 9831619, 5555776, 23104810 Closed in the default model.

3776. Transport of 12-Hydroperoxyeicosa-5, 8, 10, 14-Tetraenoate, by Diffusion
   12(S)-HPETE [extracellular] => 12(S)-HPETE [cytosol]
   Evidence: PMID 17494091, 17164132, 8593700

3777. Transport of 15(S)-HPETE, Active Transport, EC 3.1.1.4
   15(S)-HPETE [cytosol] + ATP [cytosol] + H2O [cytosol] => ADP [cytosol] + H+ [cytosol] + Pi [cytosol] + 15(S)-HPETE [extracellular]
   Evidence: PMID 23104810 Closed in the default model.

3778. Transport of 15(S)-HPETE, Diffusion
   15(S)-HPETE [extracellular] => 15(S)-HPETE [cytosol]
   Evidence: PMID 17494091, 17164132, 8593700

3779. Transport of 5-Amino-4-Oxopentanoate, Proton Symport, EC 3.1.1.4
   5-aminolevulinate [cytosol] + 2 H+ [cytosol] <=> 2 H+ [extracellular] + 5-aminolevulinate [extracellular]
   Evidence: PMID 11752223

3780. 5-Aminolevulinate Transport in via Proton Symport
   H+ [extracellular] + 5-aminolevulinate [extracellular] => 5-aminolevulinate [cytosol] + H+ [cytosol]
   Evidence: PMID 21749716
   MetaNetX MNXR95061 Closed in the default model.

3781. Transport of 11, 12-EET, FATP
   11,12-EET [cytosol] + ATP [cytosol] + H2O [cytosol] => ADP [cytosol] + H+ [cytosol] + Pi [cytosol] + 11,12-EET [extracellular]
   Evidence: PMID 23104810 Closed in the default model.

3782. Transport of 11, 12-EET, Diffusion
   11,12-EET [extracellular] => 11,12-EET [cytosol]
   Evidence: PMID 17494091, 17164132, 8593700

3783. Transport of 14, 15-EET, Active Transport
   14,15-EET [cytosol] + ATP [cytosol] + H2O [cytosol] => ADP [cytosol] + H+ [cytosol] + Pi [cytosol] + 14,15-EET [extracellular]
   Evidence: PMID 9831619, 5555776, 23104810 Closed in the default model.

3784. Transport of 14, 15-EET, Diffusion
   14,15-EET [extracellular] => 14,15-EET [cytosol]
   Evidence: PMID 17494091, 17164132, 8593700

3785. Transport of 12S-HHT, FATP
   12(S)-HHT [cytosol] + ATP [cytosol] + H2O [cytosol] => ADP [cytosol] + H+ [cytosol] + Pi [cytosol] + 12(S)-HHT [extracellular]
   Evidence: PMID 24653705, 9831619, 5555776, 23104810

3786. Transport of 12S-HHT by Diffusion
   12(S)-HHT [extracellular] => 12(S)-HHT [cytosol]
   Evidence: PMID 17494091, 17164132, 8593700 Closed in the default model.

3787. Transport of 15-Hydroxy- (8Z, 11Z, 13E)-Eicosatrienoate, Active Transport
   15(S)-HETrE [cytosol] + ATP [cytosol] + H2O [cytosol] => ADP [cytosol] + H+ [cytosol] + Pi [cytosol] + 15(S)-HETrE [extracellular]
   Evidence: PMID 24653705, 9831619, 5555776, 23104810 Closed in the default model.

3788. Transport of 15-Hydroxy- (8Z, 11Z, 13E)-Eicosatrienoate, Active
   ATP [cytosol] + H2O [cytosol] + 15(S)-HETrE [extracellular] => 15(S)-HETrE [cytosol] + ADP [cytosol] + H+ [cytosol] + Pi [cytosol]
   Genes: SLC27A5 or SLC27A6 or SLC27A1 or SLC27A2 or SLC27A3 or SLC27A4
   Evidence: PMID 16868315, 17901542, 16357361, 17495600

3789. Transport of 15(S)-HEPE, Active Transport
   15(S)-HEPE [cytosol] + ATP [cytosol] + H2O [cytosol] => ADP [cytosol] + H+ [cytosol] + Pi [cytosol] + 15(S)-HEPE [extracellular]
   Evidence: PMID 24653705, 9831619, 5555776, 23104810 Closed in the default model.

3790. Transport of 15(S)-HEPE, Diffusion
   15(S)-HEPE [extracellular] => 15(S)-HEPE [cytosol]
   Evidence: PMID 17494091, 17164132, 8593700

3791. Transport of 14, 15-DIHETE, Active Transport
   14,15-DiHETE [cytosol] + ATP [cytosol] + H2O [cytosol] => ADP [cytosol] + H+ [cytosol] + Pi [cytosol] + 14,15-DiHETE [extracellular]
   Evidence: PMID 24653705, 9831619, 5555776, 23104810 Closed in the default model.

3792. Transport of 14, 15-DIHETE, Diffusion
   14,15-DiHETE [extracellular] => 14,15-DiHETE [cytosol]
   Evidence: PMID 17494091, 17164132, 8593700

3793. Malonate Transport, Antiport with Chloride
   chloride [extracellular] + malonate [cytosol] => chloride [cytosol] + malonate [extracellular]
   Evidence: PMID 3627105 Closed in the default model.

3794. Secretion of P-Cresol Sulfate
   P-Cresol Sulfate [cytosol] => P-Cresol Sulfate [extracellular]
   Evidence: PMID 21343587 Closed in the default model.

3795. Uptake of P-Cresol Sulfate
   P-Cresol Sulfate [extracellular] => P-Cresol Sulfate [cytosol]
   Evidence: PMID 21343587 Closed in the default model.

3796. 3-Hydroxycinnamic Acid Uptake
   3-Hydroxycinnamic Acid [extracellular] => 3-Hydroxycinnamic Acid [cytosol]
   Evidence: PMID 12904817 Closed in the default model.

3797. 3-Hydroxycinanmic Acid Secretion
   3-Hydroxycinnamic Acid [cytosol] => 3-Hydroxycinnamic Acid [extracellular]
   Evidence: PMID 12904817 Closed in the default model.

3798. 3-Hydroxyphenylpropionic Acid Uptake
   3-Hydroxyphenylpropionic Acid (3-Hppa) [extracellular] => 3-Hydroxyphenylpropionic Acid (3-Hppa) [cytosol]
   Evidence: PMID 12904817, 12663291 Closed in the default model.

Subsystem: Transport reactions